Generated from BioCyc Pathway/Genome Database (SystemsBioinformatics/pub-data): TCA cycle II (plants and fungi)
Organism: an organism or community that the file does not name
5 reactions and 10 genes.
The model file names no subsystems; reactions are grouped by the subsystem or pathway that their identifiers have in BiGG, VMH, KEGG or MetaCyc, so a group may be only a fragment of its pathway.

1. RXN-14971, EC 1.3.5.1
   an electron-transfer quinone [CCO-CYTOSOL] + succinate [CCO-IN] -> an electron-transfer quinol [CCO-CYTOSOL] + fumarate [CCO-IN]
   Genes: (BP2360) or (BP2363) or (BP2361)

2. (S)-Malate hydro-lyase (FUMHYDR-RXN), EC 4.2.1.2
   fumarate + H2O -> (S)-malate  (CCO-CYTOSOL)
   Genes: BP0248

3. Succinate:CoA ligase (ADP-forming) (SUCCCOASYN-RXN), EC 6.2.1.5
   succinate + CoA + ATP <-> succinyl-CoA + ADP + phosphate  (CCO-CYTOSOL)
   Genes: (BP2540) or (BP2541)

4. Beta-ketoglutaric-isocitric carboxylase (ISOCITRATE-DEHYDROGENASE-NAD+-RXN), EC 1.1.1.41, 1.1.1.286
   D-threo-isocitrate + NAD+ -> 2-oxoglutarate + CO2 + NADH  (CCO-CYTOSOL)
   Genes: BP2488

5. 2OXOGLUTARATEDEH-RXN (_2OXOGLUTARATEDEH-RXN), EC 1.2.1.-
   2-oxoglutarate + CoA + NAD+ -> succinyl-CoA + CO2 + NADH  (CCO-CYTOSOL)
   Genes: (BP0618) or (BP0995) or (BP1124)